Biosynthesis of siderophore group nonribosomal peptides - Bacillus thuringiensis serovar kurstaki HD-1
KEGG pathway bthi01053
Organism: Bacillus thuringiensis serovar kurstaki HD-1 (Prokaryotes > Bacteria > Bacilli > Bacillus)
Projected from a reference pathway through KEGG orthologs, so not all of it need apply to this organism.
Class: Metabolism > Metabolism of terpenoids and polyketides

Reactions
Chorismate <=> Isochorismate (R01717, EC 5.4.4.2). Catalysed by isochorismate synthase: BTK_12855; menaquinone-specific isochorismate synthase: BTK_25510.
Isochorismate => (2S,3S)-2,3-Dihydro-2,3-dihydroxybenzoate. Isochorismate + H2O <=> (2S,3S)-2,3-Dihydro-2,3-dihydroxybenzoate + Pyruvate (R03037, EC 3.3.2.1). Catalysed by bifunctional isochorismate lyase / aryl carrier protein: BTK_12865.
(2S,3S)-2,3-Dihydro-2,3-dihydroxybenzoate => 2,3-Dihydroxybenzoate. (2S,3S)-2,3-Dihydro-2,3-dihydroxybenzoate + NAD+ <=> 2,3-Dihydroxybenzoate + NADH + H+ (R01505, EC 1.3.1.28). Catalysed by 2,3-dihydro-2,3-dihydroxybenzoate dehydrogenase: BTK_12850.
2,3-Dihydroxybenzoate => Enterochelin. 6 ATP + 3 2,3-Dihydroxybenzoate + 3 L-Serine <=> Enterochelin + 6 AMP + 6 Diphosphate (R07644, EC 6.3.2.14). Catalysed by bifunctional isochorismate lyase / aryl carrier protein: BTK_12865; 2,3-dihydroxybenzoate---[aryl-carrier protein] ligase: BTK_12860.
Citrate + Spermidine => N-Citryl-spermidine. Spermidine + Citrate + ATP <=> N-Citryl-spermidine + AMP + Diphosphate (R12596, EC 6.3.2.-). Catalysed by spermidine-citrate ligase: BTK_10835.
N-Citryl-spermidine => N8,N'8-Citryl-bis(spermidine). N-Citryl-spermidine + Spermidine + ATP <=> N8,N'8-Citryl-bis(spermidine) + AMP + Diphosphate (R12598, EC 6.3.2.-). Catalysed by 3,4-dihydroxybenzoyl-citryl-spermidine/N-citryl-spermidine--spermidine ligase: BTK_10855, BTK_10840.
N1-(3,4-Dihydroxybenzoyl)-N8-citryl spermidine => N1-(3,4-Dihydroxybenzoyl)-N8,N'8-citryl-bis(spermidine). N1-(3,4-Dihydroxybenzoyl)-N8-citryl spermidine + Spermidine + ATP <=> N1-(3,4-Dihydroxybenzoyl)-N8,N'8-citryl-bis(spermidine) + AMP + Diphosphate (R12599, EC 6.3.2.-). Catalysed by 3,4-dihydroxybenzoyl-citryl-spermidine/N-citryl-spermidine--spermidine ligase: BTK_10855, BTK_10840.

Other genes on the map
BTK_10875: petrobactin biosynthesis protein AsbF [K15652; EC 4.2.1.118]
BTK_10860: acyl-CoA synthetase [K24110; EC 6.2.1.62]
BTK_10865: acyl carrier protein [K24111]
BTK_10870: hypothetical protein [K24112; EC 2.-.-.-]
